A KEGG organism pathway
Organism: Exiguobacterium profundum (Prokaryotes > Bacteria > Bacilli > Exiguobacterium) (part 4 of 6)
Projected from a reference pathway through KEGG orthologs, so not all of it need apply to this organism.

[Further reactions]
4-Methylcatechol <=> 2-Hydroxy-5-methyl-cis,cis-muconic semialdehyde. 4-Methylcatechol + Oxygen <=> 2-Hydroxy-5-methyl-cis,cis-muconic semialdehyde (R05295, EC 1.13.11.2). Catalysed by catechol 2,3-dioxygenase: OE059_14045.
2-Hydroxy-5-methyl-cis,cis-muconate <=> 2-Oxo-5-methyl-cis-muconate (R05389, EC 5.3.2.6). Catalysed by 4-oxalocrotonate tautomerase: OE059_01850.
3-Oxo-OPC8-CoA <=> OPC6-CoA. OPC6-CoA + Acetyl-CoA <=> CoA + 3-Oxo-OPC8-CoA (R07891, EC 2.3.1.16). Catalysed by acetyl-CoA acyltransferase: OE059_04540.
3-Oxo-OPC6-CoA <=> OPC4-CoA. OPC4-CoA + Acetyl-CoA <=> CoA + 3-Oxo-OPC6-CoA (R07895, EC 2.3.1.16). Catalysed by acetyl-CoA acyltransferase: OE059_04540.
3-Oxo-OPC4-CoA <=> (+)-7-Isojasmonic acid CoA. (+)-7-Isojasmonic acid CoA + Acetyl-CoA <=> CoA + 3-Oxo-OPC4-CoA (R07899, EC 2.3.1.16). Catalysed by acetyl-CoA acyltransferase: OE059_04540.
Pyruvate <=> Oxaloacetate. ATP + Pyruvate + HCO3- <=> ADP + Orthophosphate + Oxaloacetate (R00344, EC 6.4.1.1). Catalysed by pyruvate carboxylase: OE059_09610.
(2S)-Ethylmalonyl-CoA <=> (2R)-Ethylmalonyl-CoA (R09979, EC 5.1.99.1). Catalysed by methylmalonyl-CoA/ethylmalonyl-CoA epimerase: OE059_12230.
2-Oxoglutarate <=> L-Glutamate. L-Glutamate + NADP+ + H2O <=> 2-Oxoglutarate + Ammonia + NADPH + H+ (R00248, EC 1.4.1.13). Catalysed by glutamate synthase (NADPH) large chain: gltB (OE059_08045); glutamate synthase (NADPH) small chain: OE059_08040.
15-cis-Phytoene <=> all-trans-Phytofluene. 15-cis-Phytoene + Acceptor <=> all-trans-Phytofluene + Reduced acceptor (R09692, EC 1.3.99.28, 1.3.99.29, 1.3.99.31). Catalysed by phytoene desaturase: crtI (OE059_11130).
all-trans-Phytofluene <=> all-trans-zeta-Carotene. all-trans-Phytofluene + Acceptor <=> all-trans-zeta-Carotene + Reduced acceptor (R04787, EC 1.3.99.28, 1.3.99.29, 1.3.99.31). Catalysed by phytoene desaturase: crtI.
all-trans-zeta-Carotene <=> all-trans-Neurosporene. all-trans-zeta-Carotene + Reduced acceptor + Oxygen <=> all-trans-Neurosporene + 2 H2O + Acceptor (R04798, EC 1.3.99.26, 1.3.99.28, 1.3.99.31). Catalysed by phytoene desaturase: crtI.
all-trans-Neurosporene <=> Lycopene. all-trans-Neurosporene + Reduced acceptor + Oxygen <=> Lycopene + Acceptor + 2 H2O (R04800, EC 1.3.99.26, 1.3.99.31). Catalysed by phytoene desaturase: crtI.
(S)-3-Methyl-2-oxopentanoic acid <=> L-Isoleucine. L-Isoleucine + 2-Oxoglutarate <=> (S)-3-Methyl-2-oxopentanoic acid + L-Glutamate (R02199, EC 2.6.1.42). Catalysed by branched-chain amino acid aminotransferase: OE059_12435.
5-Oxopentanoate <=> Glutarate. 5-Oxopentanoate + NAD+ + H2O <=> Glutarate + NADH + H+ (R02401, EC 1.2.1.20). Catalysed by succinate-semialdehyde dehydrogenase / glutarate-semialdehyde dehydrogenase: OE059_01525.
Hydroxypyruvate <=> D-Glycerate. D-Glycerate + NAD+ <=> Hydroxypyruvate + NADH + H+ (R01388, EC 1.1.1.26). Catalysed by glyoxylate reductase: OE059_14450.
D-Glycerate <=> 2-Phospho-D-glycerate. D-Glycerate + ATP <=> 2-Phospho-D-glycerate + ADP (R08572, EC 2.7.1.165). Catalysed by glycerate 2-kinase: OE059_02345.
2-Phosphoglycolate <=> Glycolate. 2-Phosphoglycolate + H2O <=> Glycolate + Orthophosphate (R01334, EC 3.1.3.18). Catalysed by phosphoglycolate phosphatase: OE059_01520.
Uridine <=> alpha-D-Ribose 1-phosphate. Uridine + Orthophosphate <=> Uracil + alpha-D-Ribose 1-phosphate (R01876, EC 2.4.2.2). Catalysed by pyrimidine-nucleoside phosphorylase: OE059_06615.
Guanosine <=> alpha-D-Ribose 1-phosphate. Guanosine + Orthophosphate <=> Guanine + alpha-D-Ribose 1-phosphate (R02147, EC 2.4.2.1). Catalysed by purine-nucleoside phosphorylase: OE059_06610; purine-nucleoside phosphorylase: deoD (OE059_12025); purine-nucleoside/S-methyl-5'-thioadenosine phosphorylase / adenosine deaminase: pgeF.
4-Amino-5-hydroxymethyl-2-methylpyrimidine diphosphate + 2-(2-Carboxy-4-methylthiazol-5-yl)ethyl phosphate <=> Thiamin monophosphate. 4-Amino-5-hydroxymethyl-2-methylpyrimidine diphosphate + 2-(2-Carboxy-4-methylthiazol-5-yl)ethyl phosphate <=> Thiamin monophosphate + Diphosphate + CO2 (R10712, EC 2.5.1.3). Catalysed by thiamine-phosphate pyrophosphorylase: thiE.
2-Methoxy-6-all-trans-polyprenyl-1,4-benzoquinol <=> 5-Methoxy-2-methyl-3-(all-trans-polyprenyl)benzene-1,4-diol. S-Adenosyl-L-methionine + 2-Methoxy-6-all-trans-polyprenyl-1,4-benzoquinol <=> S-Adenosyl-L-homocysteine + 5-Methoxy-2-methyl-3-(all-trans-polyprenyl)benzene-1,4-diol (R09737, EC 2.1.1.201). Catalysed by demethylmenaquinone methyltransferase / 2-methoxy-6-polyprenyl-1,4-benzoquinol methylase: OE059_08660.
N6-Acetyl-LL-2,6-diaminoheptanedioate <=> LL-2,6-Diaminoheptanedioate. N6-Acetyl-LL-2,6-diaminoheptanedioate + H2O <=> Acetate + LL-2,6-Diaminoheptanedioate (R02733, EC 3.5.1.47). Catalysed by N-acetyldiaminopimelate deacetylase: OE059_09755.
L-Cystathionine <=> L-Homocysteine. L-Cystathionine + H2O <=> L-Homocysteine + Ammonia + Pyruvate (R01286, EC 4.4.1.13). Catalysed by cysteine-S-conjugate beta-lyase: OE059_07465.
Cob(II)yrinate a,c diamide <=> Adenosyl cobyrinate a,c diamide. 2 ATP + 2 Cob(II)yrinate a,c diamide + [Reduced NADPH---hemoprotein reductase] <=> 2 Triphosphate + 2 Adenosyl cobyrinate a,c diamide + [Oxidized NADPH---hemoprotein reductase] (R12184, EC 2.5.1.17). Catalysed by cob(I)alamin adenosyltransferase: OE059_06675.
2-(1,2-Epoxy-1,2-dihydrophenyl)acetyl-CoA <=> 2-Oxepin-2(3H)-ylideneacetyl-CoA (R09837, EC 5.3.3.18). Catalysed by 2-(1,2-epoxy-1,2-dihydrophenyl)acetyl-CoA isomerase: OE059_11090.
3-Oxo-5,6-dehydrosuberyl-CoA <=> 5-Carboxy-2-pentenoyl-CoA. 3-Oxo-5,6-dehydrosuberyl-CoA + CoA <=> 5-Carboxy-2-pentenoyl-CoA + Acetyl-CoA (R09839, EC 2.3.1.223). Catalysed by 2-(1,2-epoxy-1,2-dihydrophenyl)acetyl-CoA isomerase: OE059_11090.
3-Oxoadipyl-CoA <=> Succinyl-CoA. Succinyl-CoA + Acetyl-CoA <=> CoA + 3-Oxoadipyl-CoA (R00829, EC 2.3.1.16). Catalysed by acetyl-CoA acyltransferase: OE059_04540.
L-Leucine <=> 4-Methyl-2-oxopentanoate. L-Leucine + 2-Oxoglutarate <=> 4-Methyl-2-oxopentanoate + L-Glutamate (R01090, EC 2.6.1.42). Catalysed by branched-chain amino acid aminotransferase: OE059_12435.
4-Methyl-2-oxopentanoate + Thiamin diphosphate <=> 3-Methyl-1-hydroxybutyl-ThPP + CO2 (R07601, EC 1.2.4.4). Catalysed by 2-oxoisovalerate dehydrogenase E1 component subunit alpha: OE059_06335; 2-oxoisovalerate dehydrogenase E1 component subunit beta: OE059_06340.
3-Methyl-1-hydroxybutyl-ThPP + Enzyme N6-(lipoyl)lysine <=> [Dihydrolipoyllysine-residue (2-methylpropanoyl)transferase] S-(3-methylbutanoyl)dihydrolipoyllysine + Thiamin diphosphate (R07602, EC 1.2.4.4). Catalysed by 2-oxoisovalerate dehydrogenase E1 component subunit alpha: OE059_06335; 2-oxoisovalerate dehydrogenase E1 component subunit beta: OE059_06340.
[Dihydrolipoyllysine-residue (2-methylpropanoyl)transferase] S-(3-methylbutanoyl)dihydrolipoyllysine <=> 3-Methylbutanoyl-CoA + Enzyme N6-(dihydrolipoyl)lysine. 3-Methylbutanoyl-CoA + Enzyme N6-(dihydrolipoyl)lysine <=> CoA + [Dihydrolipoyllysine-residue (2-methylpropanoyl)transferase] S-(3-methylbutanoyl)dihydrolipoyllysine (R04097, EC 2.3.1.168). Catalysed by 2-oxoisovalerate dehydrogenase E2 component (dihydrolipoyl transacylase): OE059_06345.
D-Fructose 6-phosphate <=> D-Mannose 6-phosphate. D-Mannose 6-phosphate <=> D-Fructose 6-phosphate (R00772, EC 5.3.1.8). Catalysed by mannose-6-phosphate isomerase: OE059_14275.
Oxaloacetate <=> L-Aspartate. L-Aspartate + 2-Oxoglutarate <=> Oxaloacetate + L-Glutamate (R00355, EC 2.6.1.1). Catalysed by aspartate aminotransferase: OE059_08525.
Anthraniloyl-CoA <=> 2-Methylquinolin-4-ol. Anthraniloyl-CoA + 2 Malonyl-CoA <=> 2-Methylquinolin-4-ol + 3 CO2 + 3 CoA (R12049, EC 2.3.1.-). Catalysed by acyl carrier protein: acpP (OE059_09200).
Indoleglycerol phosphate <=> Indole. Indoleglycerol phosphate <=> Indole + D-Glyceraldehyde 3-phosphate (R02340, EC 4.2.1.20). Catalysed by tryptophan synthase alpha chain: trpA; tryptophan synthase beta chain: trpB.
Acetate <=> Acetyl-CoA. ATP + Acetate + CoA <=> AMP + Diphosphate + Acetyl-CoA (R00235, EC 6.2.1.1). Catalysed by acetyl-CoA synthetase: acsA (OE059_05385).
2-Oxo-3-hydroxy-4-phosphobutanoate <=> O-Phospho-4-hydroxy-L-threonine. O-Phospho-4-hydroxy-L-threonine + 2-Oxoglutarate <=> 2-Oxo-3-hydroxy-4-phosphobutanoate + L-Glutamate (R05085, EC 2.6.1.52). Catalysed by phosphoserine aminotransferase: serC.
D-Glyceraldehyde 3-phosphate <=> 3-Phospho-D-glycerate. D-Glyceraldehyde 3-phosphate + NADP+ + H2O <=> 3-Phospho-D-glycerate + NADPH + H+ (R01058, EC 1.2.1.9). Catalysed by glyceraldehyde-3-phosphate dehydrogenase (NADP+): OE059_06525.
Adenosine <=> Inosine. Adenosine + H2O <=> Inosine + Ammonia (R01560, EC 3.5.4.4). Catalysed by purine-nucleoside/S-methyl-5'-thioadenosine phosphorylase / adenosine deaminase: pgeF.
Inosine <=> Hypoxanthine. Inosine + Orthophosphate <=> Hypoxanthine + alpha-D-Ribose 1-phosphate (R01863, EC 2.4.2.1). Catalysed by purine-nucleoside phosphorylase: OE059_06610; purine-nucleoside phosphorylase: deoD; purine-nucleoside/S-methyl-5'-thioadenosine phosphorylase / adenosine deaminase: pgeF.
Thiamin monophosphate <=> Thiamine. Thiamin monophosphate + H2O <=> Thiamine + Orthophosphate (R02135, EC 3.1.3.1, 3.1.3.100). Catalysed by alkaline phosphatase: OE059_14770; ribosome biogenesis GTPase / thiamine phosphate phosphatase: rsgA (OE059_09270), rsgA (OE059_11935).
Thiamine <=> Thiamin diphosphate. ATP + Thiamine <=> AMP + Thiamin diphosphate (R00619, EC 2.7.6.2). Catalysed by thiamine pyrophosphokinase: OE059_09255.
UDP-N-acetyl-alpha-D-glucosamine <=> UDP-2-acetamido-4-dehydro-2,6-dideoxyglucose. UDP-N-acetyl-alpha-D-glucosamine <=> UDP-2-acetamido-4-dehydro-2,6-dideoxyglucose + H2O (R10266, EC 4.2.1.135). Catalysed by UDP-N-acetylglucosamine 4,6-dehydratase: OE059_01945.
2-trans,6-trans-Farnesal <=> Farnesoic acid. 2-trans,6-trans-Farnesal + NAD+ + H2O <=> Farnesoic acid + NADH + H+ (R08146, EC 1.2.1.3). Catalysed by aldehyde dehydrogenase (NAD+): OE059_12015.
7,8-Dihydroneopterin 3'-triphosphate <=> 6-Pyruvoyltetrahydropterin. 7,8-Dihydroneopterin 3'-triphosphate <=> 6-Pyruvoyltetrahydropterin + Triphosphate (R04286, EC 4.2.3.12). Catalysed by 6-pyruvoyltetrahydropterin/6-carboxytetrahydropterin synthase: queD.
Ammonia <=> L-Glutamine. ATP + L-Glutamate + Ammonia <=> ADP + Orthophosphate + L-Glutamine (R00253, EC 6.3.1.2). Catalysed by glutamine synthetase: glnA (OE059_06785), OE059_07385.
(2R)-3-Sulfolactate <=> 3-Sulfopyruvate. (2R)-3-Sulfolactate + NAD+ <=> 3-Sulfopyruvate + NADH + H+ (R07136, EC 1.1.1.37). Catalysed by malate dehydrogenase: mdh.
L-Arginine <=> L-Ornithine + Urea. L-Arginine + H2O <=> L-Ornithine + Urea (R00551, EC 3.5.3.1). Catalysed by arginase: rocF (OE059_00885).
L-Tyrosine <=> 3-(4-Hydroxyphenyl)pyruvate. L-Tyrosine + 2-Oxoglutarate <=> 3-(4-Hydroxyphenyl)pyruvate + L-Glutamate (R00734, EC 2.6.1.1, 2.6.1.9). Catalysed by aspartate aminotransferase: OE059_08525; histidinol-phosphate aminotransferase: OE059_08320, OE059_08360.
L-Serine <=> Pyruvate. L-Serine <=> Pyruvate + Ammonia (R00220, EC 4.3.1.17). Catalysed by L-serine dehydratase: sdaAA (OE059_09230), sdaAB (OE059_09235).
3-Aminopropanal <=> beta-Alanine. 3-Aminopropanal + NAD+ + H2O <=> beta-Alanine + NADH + H+ (R00904, EC 1.2.1.3). Catalysed by aldehyde dehydrogenase (NAD+): OE059_12015.
Decaprenol phosphate + UDP-N-acetyl-D-glucosamine <=> GlcNAc-pyrophosphoryldecaprenol. UDP-N-acetyl-D-glucosamine + Decaprenol phosphate <=> UMP + GlcNAc-pyrophosphoryldecaprenol (R12075, EC 2.7.8.35). Catalysed by UDP-GlcNAc:undecaprenyl-phosphate/decaprenyl-phosphate GlcNAc-1-phosphate transferase: OE059_03940.
1D-myo-Inositol 3-phosphate <=> myo-Inositol. 1D-myo-Inositol 3-phosphate + H2O <=> myo-Inositol + Orthophosphate (R01187, EC 3.1.3.25). Catalysed by myo-inositol-1(or 4)-monophosphatase: OE059_09665.
N4-Acetylaminobutanal <=> 4-Acetamidobutanoate. N4-Acetylaminobutanal + NAD+ + H2O <=> 4-Acetamidobutanoate + NADH + H+ (R05050, EC 1.2.1.3). Catalysed by aldehyde dehydrogenase (NAD+): OE059_12015.
D-Galactose <=> alpha-D-Galactose (R10619, EC 5.1.3.3). Catalysed by aldose 1-epimerase: OE059_02715.
1-Acyl-sn-glycerol 3-phosphate <=> Phosphatidate. Phosphatidate + CoA <=> 1-Acyl-sn-glycerol 3-phosphate + Acyl-CoA (R02241, EC 2.3.1.51). Catalysed by 1-acyl-sn-glycerol-3-phosphate acyltransferase: OE059_08700, OE059_11890.
[Lipoyl-carrier protein E2]-N6-octanoyl-L-lysine <=> Enzyme N6-(dihydrolipoyl)lysine. [Lipoyl-carrier protein E2]-N6-octanoyl-L-lysine + [Fe-S] cluster scaffold protein carrying a [4Fe-4S]2+ cluster + 2 S-Adenosyl-L-methionine + 2 Reduced [2Fe-2S] ferredoxin + 8 H+ <=> Enzyme N6-(dihydrolipoyl)lysine + [Fe-S] cluster scaffold protein + 2 Hydrogen sulfide + 4 Fe2+ + 2 L-Methionine + 2 5'-Deoxyadenosine + 2 Oxidized [2Fe-2S] ferredoxin (R12423, EC 2.8.1.8). Catalysed by lipoyl synthase: lipA.
2,5-Dioxopentanoate <=> 2-Oxoglutarate. 2,5-Dioxopentanoate + NADP+ + H2O <=> 2-Oxoglutarate + NADPH + H+ (R00264, EC 1.2.1.3). Catalysed by aldehyde dehydrogenase (NAD+): OE059_12015.
Chorismate <=> Prephenate (R01715, EC 5.4.99.5). Catalysed by 3-deoxy-7-phosphoheptulonate synthase / chorismate mutase: OE059_05360.
Phenylpyruvate <=> L-Phenylalanine. L-Phenylalanine + 2-Oxoglutarate <=> Phenylpyruvate + L-Glutamate (R00694, EC 2.6.1.1, 2.6.1.9). Catalysed by aspartate aminotransferase: OE059_08525; histidinol-phosphate aminotransferase: OE059_08320, OE059_08360.
Succinate semialdehyde <=> Succinate. Succinate semialdehyde + NAD+ + H2O <=> Succinate + NADH + H+ (R00713, EC 1.2.1.16). Catalysed by succinate-semialdehyde dehydrogenase / glutarate-semialdehyde dehydrogenase: OE059_01525.
Succinate semialdehyde <=> Succinate. Succinate semialdehyde + NADP+ + H2O <=> Succinate + NADPH + H+ (R00714, EC 1.2.1.16, 1.2.1.79). Catalysed by succinate-semialdehyde dehydrogenase / glutarate-semialdehyde dehydrogenase: OE059_01525.
Fe-coproporphyrin III <=> Heme. Fe-coproporphyrin III + 2 S-Adenosyl-L-methionine <=> Heme + 2 CO2 + 2 5'-Deoxyadenosine + 2 L-Methionine (R12002, EC 1.3.98.6). Catalysed by AdoMet-dependent heme synthase: OE059_12520.
Kanosamine 6-phosphate <=> Kanosamine. Kanosamine 6-phosphate + H2O <=> Kanosamine + Orthophosphate (R10547, EC 3.1.3.92). Catalysed by kanosamine-6-phosphate phosphatase: OE059_01360.
L-Glutamate 5-semialdehyde <=> L-Glutamate. L-Glutamate 5-semialdehyde + NADP+ + H2O <=> L-Glutamate + NADPH + H+ (R13148, EC 1.2.1.88). Catalysed by 1-pyrroline-5-carboxylate dehydrogenase: pruA (OE059_03620).
Hexadecanoic acid <=> Palmitoyl-CoA. ATP + Hexadecanoic acid + CoA <=> AMP + Palmitoyl-CoA + Diphosphate (R01280, EC 6.2.1.3). Catalysed by long-chain-fatty-acid---CoA ligase: OE059_10580, OE059_11235, OE059_14850.
D-Ribose 5-phosphate <=> 5-Phospho-alpha-D-ribose 1-diphosphate. ATP + D-Ribose 5-phosphate <=> AMP + 5-Phospho-alpha-D-ribose 1-diphosphate (R01049, EC 2.7.6.1). Catalysed by ribose-phosphate pyrophosphokinase: OE059_00340.
D-Ribose 5-phosphate + D-Glyceraldehyde 3-phosphate + L-Glutamine <=> Pyridoxal phosphate. D-Ribose 5-phosphate + D-Glyceraldehyde 3-phosphate + L-Glutamine <=> Pyridoxal phosphate + L-Glutamate + 3 H2O + Orthophosphate (R10089, EC 4.3.3.6). Catalysed by pyridoxal 5'-phosphate synthase pdxS subunit: pdxS (OE059_00075); pyridoxal 5'-phosphate synthase pdxT subunit: pdxT (OE059_00080).
2-Oxoadipate <=> Glutaryl-CoA. 2-Oxoadipate + CoA + NAD+ <=> Glutaryl-CoA + CO2 + NADH + H+ (R01933, EC 1.2.1.-). Catalysed by dihydrolipoyl dehydrogenase: lpdA; 2-oxoglutarate dehydrogenase E2 component (dihydrolipoamide succinyltransferase): odhB.
Cadaverine <=> N-Hydroxycadaverine. Cadaverine + FADH2 + Oxygen <=> N-Hydroxycadaverine + FAD + H2O (R13598, EC 1.14.13.-). Catalysed by putrescine/cadaverine/1,3-diaminopropane N-hydroxylase: OE059_05120.
Presqualene diphosphate <=> 4,4'-Diapophytoene. Presqualene diphosphate <=> 4,4'-Diapophytoene + Diphosphate (R09793, EC 2.5.1.96). Catalysed by 4,4'-diapophytoene synthase: OE059_11125.
4,4'-Diapophytoene <=> 4,4'-Diaponeurosporene. 4,4'-Diapophytoene + 3 FAD <=> 4,4'-Diaponeurosporene + 3 FADH2 (R07653, EC 1.3.8.2). Catalysed by 4,4'-diapophytoene desaturase: crtI (OE059_11135).
Malonyl-[acyl-carrier protein] + Hexadecanoyl-[acp] <=> 3-Oxostearoyl-[acp]. Hexadecanoyl-[acp] + Malonyl-[acyl-carrier protein] <=> 3-Oxostearoyl-[acp] + Acyl-carrier protein + CO2 (R07762, EC 2.3.1.179). Catalysed by 3-oxoacyl-[acyl-carrier-protein] synthase II: fabF.
3-Oxostearoyl-[acp] <=> (3R)-3-Hydroxyoctadecanoyl-[acyl-carrier protein]. 3-Oxostearoyl-[acp] + NADPH + H+ <=> (3R)-3-Hydroxyoctadecanoyl-[acyl-carrier protein] + NADP+ (R07763, EC 1.1.1.100). Catalysed by 3-oxoacyl-[acyl-carrier protein] reductase: OE059_02315, OE059_05460, OE059_06690, OE059_07095, fabG.
(3R)-3-Hydroxyoctadecanoyl-[acyl-carrier protein] <=> (2E)-Octadecenoyl-[acp]. (3R)-3-Hydroxyoctadecanoyl-[acyl-carrier protein] <=> (2E)-Octadecenoyl-[acp] + H2O (R07764, EC 2.3.1.-, 4.2.1.-). Catalysed by 3-hydroxyacyl-[acyl-carrier-protein] dehydratase: fabZ.
(2E)-Octadecenoyl-[acp] <=> Octadecanoyl-[acyl-carrier protein]. (2E)-Octadecenoyl-[acp] + NADH + H+ <=> Octadecanoyl-[acyl-carrier protein] + NAD+ (R07765, EC 1.3.1.9). Catalysed by enoyl-[acyl-carrier protein] reductase I: fabI.
Octanoic acid <=> [Lipoyl-carrier protein E2]-N6-octanoyl-L-lysine. ATP + Octanoic acid + Lipoyl-carrier protein E2 <=> [Lipoyl-carrier protein E2]-N6-octanoyl-L-lysine + AMP + Diphosphate (R12429, EC 6.3.1.20). Catalysed by lipoate---protein ligase: OE059_11245.
Retinol <=> Retinal. Retinol + NAD+ <=> Retinal + NADH + H+ (R02124, EC 1.1.1.1). Catalysed by S-(hydroxymethyl)glutathione dehydrogenase / alcohol dehydrogenase: OE059_10795.
CoA <=> Acyl-carrier protein. CoA + Apo-[acyl-carrier protein] <=> Adenosine 3',5'-bisphosphate + Acyl-carrier protein (R01625, EC 2.7.8.7). Catalysed by holo-[acyl-carrier protein] synthase: acpS (OE059_13505).
Propanoyl-CoA <=> Propanoyl phosphate. Propanoyl-CoA + Orthophosphate <=> Propanoyl phosphate + CoA (R00921, EC 2.3.1.8). Catalysed by phosphate acetyltransferase: pta.
Propanoyl-CoA <=> 2-Methylacetoacetyl-CoA. Propanoyl-CoA + Acetyl-CoA <=> CoA + 2-Methylacetoacetyl-CoA (R00927, EC 2.3.1.16). Catalysed by acetyl-CoA acyltransferase: OE059_04540.
Propanoyl-CoA <=> Enzyme N6-(S-propyldihydrolipoyl)lysine. Propanoyl-CoA + Enzyme N6-(dihydrolipoyl)lysine <=> CoA + Enzyme N6-(S-propyldihydrolipoyl)lysine (R10998, EC 2.3.1.168). Catalysed by 2-oxoisovalerate dehydrogenase E2 component (dihydrolipoyl transacylase): OE059_06345.
L-Glutamate <=> L-Glutamine. L-Glutamine + H2O <=> L-Glutamate + Ammonia (R00256, EC 3.5.1.2, 6.3.5.5). Catalysed by glutaminase: glsA (OE059_12505); carbamoyl-phosphate synthase large subunit: carB; carbamoyl-phosphate synthase small subunit: OE059_09365; phosphoribosylformylglycinamidine synthase subunit PurQ / glutaminase: purQ.
L-Glutamate <=> D-Glutamate (R00260, EC 5.1.1.3). Catalysed by glutamate racemase: racE (OE059_10475).
2-Oxoglutarate <=> L-Glutamate. 2 L-Glutamate + NADP+ <=> L-Glutamine + 2-Oxoglutarate + NADPH + H+ (R00114, EC 1.4.1.13). Catalysed by glutamate synthase (NADPH) large chain: gltB; glutamate synthase (NADPH) small chain: OE059_08040.
L-Glutamate <=> (S)-1-Pyrroline-5-carboxylate. (S)-1-Pyrroline-5-carboxylate + NAD+ + 2 H2O <=> L-Glutamate + NADH + H+ (R00707, EC 1.2.1.88). Catalysed by 1-pyrroline-5-carboxylate dehydrogenase: pruA.
2-Oxoglutarate <=> L-Glutamate. L-Glutamate + NAD+ + H2O <=> 2-Oxoglutarate + Ammonia + NADH + H+ (R00243, EC 1.4.1.2). Catalysed by glutamate dehydrogenase: OE059_08730.
(4R)-4-Hydroxy-2-oxoglutarate <=> L-erythro-4-Hydroxyglutamate. L-erythro-4-Hydroxyglutamate + 2-Oxoglutarate <=> (4R)-4-Hydroxy-2-oxoglutarate + L-Glutamate (R05052, EC 2.6.1.1). Catalysed by aspartate aminotransferase: OE059_08525.
L-erythro-4-Hydroxyglutamate <=> L-1-Pyrroline-3-hydroxy-5-carboxylate. L-1-Pyrroline-3-hydroxy-5-carboxylate + NAD+ + 2 H2O <=> L-erythro-4-Hydroxyglutamate + NADH + H+ (R04444, EC 1.2.1.88). Catalysed by 1-pyrroline-5-carboxylate dehydrogenase: pruA.
L-erythro-4-Hydroxyglutamate <=> L-1-Pyrroline-3-hydroxy-5-carboxylate. L-1-Pyrroline-3-hydroxy-5-carboxylate + NADP+ + 2 H2O <=> L-erythro-4-Hydroxyglutamate + NADPH + H+ (R04445, EC 1.2.1.88). Catalysed by 1-pyrroline-5-carboxylate dehydrogenase: pruA.
L-erythro-4-Hydroxyglutamate <=> L-4-Hydroxyglutamate semialdehyde. L-erythro-4-Hydroxyglutamate + NADH + H+ <=> L-4-Hydroxyglutamate semialdehyde + NAD+ + H2O (R05051, EC 1.2.1.88). Catalysed by 1-pyrroline-5-carboxylate dehydrogenase: pruA.
Pyridoxine <=> Pyridoxine phosphate. ATP + Pyridoxine <=> ADP + Pyridoxine phosphate (R01909, EC 2.7.1.35). Catalysed by pyridoxine kinase: pdxK (OE059_13825).
Glycine <=> L-2-Amino-3-oxobutanoic acid. Acetyl-CoA + Glycine <=> CoA + L-2-Amino-3-oxobutanoic acid (R00371, EC 2.3.1.29). Catalysed by glycine C-acetyltransferase: OE059_06740.
L-Threonine <=> L-2-Amino-3-oxobutanoic acid. L-Threonine + NAD+ <=> L-2-Amino-3-oxobutanoic acid + NADH + H+ (R01465, EC 1.1.1.103). Catalysed by threonine 3-dehydrogenase: tdh (OE059_06735).
Ammonia <=> Carbamoyl phosphate. ATP + Ammonia + HCO3- <=> ADP + Carbamoyl phosphate + H2O (R00150, EC 2.7.2.2). Catalysed by carbamate kinase: arcC (OE059_01460).
Acetate <=> Acetyl adenylate. ATP + Acetate <=> Diphosphate + Acetyl adenylate (R00316, EC 6.2.1.1). Catalysed by acetyl-CoA synthetase: acsA.
Acetyl adenylate <=> Acetyl-CoA. Acetyl adenylate + CoA <=> AMP + Acetyl-CoA (R00236, EC 6.2.1.1). Catalysed by acetyl-CoA synthetase: acsA.
Acetaldehyde <=> Acetate. Acetaldehyde + NAD+ + H2O <=> Acetate + NADH + H+ (R00710, EC 1.2.1.3). Catalysed by aldehyde dehydrogenase (NAD+): OE059_12015.
Acetaldehyde <=> Acetate. Acetaldehyde + NADP+ + H2O <=> Acetate + NADPH + H+ (R00711, EC 1.2.1.-). Catalysed by aldehyde dehydrogenase: OE059_11640.
Acetyl phosphate <=> Acetate. Acetyl phosphate + H2O <=> Acetate + Orthophosphate (R00317, EC 3.6.1.7). Catalysed by acylphosphatase: OE059_04895.
Pyruvate <=> Acetyl-CoA. Pyruvate + CoA + NAD+ <=> Acetyl-CoA + CO2 + NADH + H+ (R00209, EC 1.2.1.104). Catalysed by pyruvate dehydrogenase E1 component subunit alpha: pdhA (OE059_09710); pyruvate dehydrogenase E1 component subunit beta: OE059_09705; dihydrolipoyl dehydrogenase: lpdA; pyruvate dehydrogenase E2 component (dihydrolipoyllysine-residue acetyltransferase): OE059_09700.
Pyruvate <=> Acetyl-CoA. Acetyl-CoA + Formate <=> CoA + Pyruvate (R00212, EC 2.3.1.54). Catalysed by formate C-acetyltransferase: pflB (OE059_11950).
Pyruvate <=> (S)-Lactate. (S)-Lactate + NAD+ <=> Pyruvate + NADH + H+ (R00703, EC 1.1.1.27). Catalysed by L-lactate dehydrogenase: OE059_04885, OE059_06095.
Pyruvate <=> L-Cysteine. L-Cysteine + H2O <=> Hydrogen sulfide + Pyruvate + Ammonia (R00782, EC 4.4.1.1, 4.4.1.13). Catalysed by cysteine-S-conjugate beta-lyase: OE059_07465; cystathionine gamma-lyase / homocysteine desulfhydrase: OE059_05815.
L-Cystine <=> Thiocysteine. L-Cystine + H2O <=> Pyruvate + Ammonia + Thiocysteine (R02408, EC 4.4.1.1, 4.4.1.13). Catalysed by cysteine-S-conjugate beta-lyase: OE059_07465; cystathionine gamma-lyase / homocysteine desulfhydrase: OE059_05815.
L-Cysteate <=> 3-Sulfopyruvate. L-Cysteate + 2-Oxoglutarate <=> 3-Sulfopyruvate + L-Glutamate (R02433, EC 2.6.1.1). Catalysed by aspartate aminotransferase: OE059_08525.
D-Alanine <=> D-Alanyl-D-alanine. ATP + 2 D-Alanine <=> ADP + Orthophosphate + D-Alanyl-D-alanine (R01150, EC 6.3.2.4). Catalysed by D-alanine-D-alanine ligase: OE059_08735.
Pyruvate <=> Mercaptopyruvate. Mercaptopyruvate + Thioredoxin <=> Hydrogen sulfide + Pyruvate + Thioredoxin disulfide (R03105, EC 2.8.1.2). Catalysed by thiosulfate/3-mercaptopyruvate sulfurtransferase: OE059_11395.
3-Sulfinylpyruvate <=> 3-Sulfino-L-alanine. 3-Sulfino-L-alanine + 2-Oxoglutarate <=> 3-Sulfinylpyruvate + L-Glutamate (R02619, EC 2.6.1.1). Catalysed by aspartate aminotransferase: OE059_08525.
L-Cysteine + [Enzyme]-cysteine <=> [Enzyme]-S-sulfanylcysteine. [Enzyme]-cysteine + L-Cysteine <=> [Enzyme]-S-sulfanylcysteine + L-Alanine (R07460, EC 2.8.1.7). Catalysed by cysteine desulfurase: OE059_10065, OE059_10205.
Mercaptopyruvate <=> L-Cysteine. L-Cysteine + 2-Oxoglutarate <=> Mercaptopyruvate + Glutamate (R00896, EC 2.6.1.1). Catalysed by aspartate aminotransferase: OE059_08525.
Phosphoenolpyruvate <=> Pyruvate. Nucleoside triphosphate + Pyruvate <=> NDP + Phosphoenolpyruvate (R02320, EC 2.7.1.40). Catalysed by pyruvate kinase: pyk.
Oxaloacetate <=> L-Aspartate. L-Aspartate + H2O + Oxygen <=> Oxaloacetate + Ammonia + Hydrogen peroxide (R00357, EC 1.4.3.16). Catalysed by L-aspartate oxidase: OE059_10200.
Glyoxylate <=> Glycolate. Glycolate + NAD+ <=> Glyoxylate + NADH + H+ (R00717, EC 1.1.1.26). Catalysed by glyoxylate reductase: OE059_14450.
2-Oxoglutarate <=> Succinyl-CoA. 2-Oxoglutarate + CoA + NAD+ <=> Succinyl-CoA + CO2 + NADH + H+ (R08549, EC 1.2.1.105). Catalysed by 2-oxoglutarate dehydrogenase E1 component: OE059_10885; dihydrolipoyl dehydrogenase: lpdA; 2-oxoglutarate dehydrogenase E2 component (dihydrolipoamide succinyltransferase): odhB.
D-Glutamate <=> D-Glutamine. D-Glutamine + H2O <=> D-Glutamate + Ammonia (R01579, EC 3.5.1.2). Catalysed by glutaminase: glsA; phosphoribosylformylglycinamidine synthase subunit PurQ / glutaminase: purQ.
2-Hydroxy-6-oxoocta-2,4,7-trienoate <=> 3-Vinylcatechol. 3-Vinylcatechol + Oxygen <=> 2-Hydroxy-6-oxoocta-2,4,7-trienoate (R05404, EC 1.13.11.2). Catalysed by catechol 2,3-dioxygenase: OE059_14045.
(S)-Methylmalonate semialdehyde <=> Methylmalonate. (S)-Methylmalonate semialdehyde + NAD+ + H2O <=> Methylmalonate + NADH + H+ (R03869, EC 1.2.1.3). Catalysed by aldehyde dehydrogenase (NAD+): OE059_12015.
2-Methylpropanoyl-CoA <=> [Dihydrolipoyllysine-residue (2-methylpropanoyl)transferase] S-(2-methylpropanoyl)dihydrolipoyllysine. 2-Methylpropanoyl-CoA + Enzyme N6-(dihydrolipoyl)lysine <=> CoA + [Dihydrolipoyllysine-residue (2-methylpropanoyl)transferase] S-(2-methylpropanoyl)dihydrolipoyllysine (R02662, EC 2.3.1.168). Catalysed by 2-oxoisovalerate dehydrogenase E2 component (dihydrolipoyl transacylase): OE059_06345.
2-Phenylacetamide <=> Phenylacetic acid. 2-Phenylacetamide + H2O <=> Phenylacetic acid + Ammonia (R02540, EC 3.5.1.4). Catalysed by amidase: OE059_07155.
L-Phenylalanine <=> L-Tyrosine. Tetrahydrobiopterin + L-Phenylalanine + Oxygen <=> Dihydrobiopterin + L-Tyrosine + H2O (R01795, EC 1.14.16.1). Catalysed by phenylalanine-4-hydroxylase: OE059_13785.
Mandelonitrile <=> Prunasin. Prunasin + H2O <=> Mandelonitrile + D-Glucose (R02558, EC 3.2.1.21). Catalysed by beta-glucosidase: OE059_14785; beta-glucosidase: OE059_12890.
Prunasin <=> Amygdalin. Prunasin + D-Glucose <=> Amygdalin + H2O (R02985, EC 3.2.1.21). Catalysed by beta-glucosidase: OE059_14785; beta-glucosidase: OE059_12890.
Quercetin <=> Isoquercitrin. Isoquercitrin + H2O <=> Quercetin + beta-D-Glucose (R13065, EC 3.2.1.21). Catalysed by beta-glucosidase: OE059_14785; beta-glucosidase: OE059_12890.
Itaconate <=> Itaconyl-CoA. ATP + Itaconate + CoA <=> ADP + Orthophosphate + Itaconyl-CoA (R02404, EC 6.2.1.5). Catalysed by succinyl-CoA synthetase alpha subunit: sucD; succinyl-CoA synthetase beta subunit: sucC.
Glycerone phosphate <=> Methylglyoxal. Glycerone phosphate <=> Methylglyoxal + Orthophosphate (R01016, EC 4.2.3.3). Catalysed by methylglyoxal synthase: mgsA (OE059_14430).
Glycerone phosphate <=> 2-Deoxy-5-keto-D-gluconic acid 6-phosphate. 2-Deoxy-5-keto-D-gluconic acid 6-phosphate <=> 3-Oxopropanoate + Glycerone phosphate (R05378, EC 4.1.2.29). Catalysed by 6-phospho-5-dehydro-2-deoxy-D-gluconate aldolase: fba (OE059_02100).
GTP <=> Guanosine 3'-diphosphate 5'-triphosphate. ATP + GTP <=> AMP + Guanosine 3'-diphosphate 5'-triphosphate (R00429, EC 2.7.6.5). Catalysed by GTP diphosphokinase / guanosine-3',5'-bis(diphosphate) 3'-diphosphatase: OE059_10135; GTP pyrophosphokinase: OE059_05400, OE059_07365, OE059_09870.
Guanosine 3'-diphosphate 5'-triphosphate <=> Guanosine 3',5'-bis(diphosphate). Guanosine 3'-diphosphate 5'-triphosphate + H2O <=> Guanosine 3',5'-bis(diphosphate) + Orthophosphate (R03409, EC 3.6.1.11, 3.6.1.40). Catalysed by exopolyphosphatase / guanosine-5'-triphosphate,3'-diphosphate pyrophosphatase: OE059_05970.
Guanosine 3',5'-bis(diphosphate) <=> GDP. Guanosine 3',5'-bis(diphosphate) + H2O <=> GDP + Diphosphate (R00336, EC 3.1.7.2). Catalysed by GTP diphosphokinase / guanosine-3',5'-bis(diphosphate) 3'-diphosphatase: OE059_10135.
GDP <=> GTP. GTP + Pyruvate <=> GDP + Phosphoenolpyruvate (R00430, EC 2.7.1.40). Catalysed by pyruvate kinase: pyk.
Guanine <=> GMP. GMP + Diphosphate <=> Guanine + 5-Phospho-alpha-D-ribose 1-diphosphate (R01229, EC 2.4.2.22, 2.4.2.8). Catalysed by hypoxanthine phosphoribosyltransferase: hpt (OE059_00400), hpt (OE059_06215); xanthine phosphoribosyltransferase: OE059_13950.

This pathway is Metabolic pathways - Exiguobacterium profundum.
KEGG pathway epf01100
